Fatty acid synthesis in Lactococcus lactis
Subsystem of Lactococcus lactis subsp cremoris UC509 9 (ModelSEED/AGORA2_models), a genome-scale metabolic model of Lactococcus lactis. It holds 66 reactions and 5 genes.
The model file names no subsystems; reactions are grouped by the subsystem or pathway that their identifiers have in BiGG, VMH, KEGG or MetaCyc, so a group may be only a fragment of its pathway.

1. 2-methylpropionyl-ACPmalonyl-[acyl-carrier-protein] C-acyltransferase (decarboxylating), EC 2.3.1.41
   2-methylpropionyl-ACP,isobutyryl-ACP + H+ + Malonyl-[acyl-carrier protein] -> 4-methyl-3-oxo-pentanoyl-ACP + acyl carrier protein + CO2  (cytoplasm)
   Genes: UC509_RS03960 and UC509_RS03940

2. 4-methyl-3-oxo-pentanoyl-ACPNADP+ oxidoreductase, EC 1.1.1.100
   4-methyl-3-oxo-pentanoyl-ACP + H+ + NADPH <-> 4-methyl-3-hydroxy-pentanoyl-ACP + NADP+  (cytoplasm)
   Genes: UC509_RS03955 or UC509_RS06810

3. 3-methylbutanoyl-ACPmalonyl-[acyl-carrier-protein] C-acyltransferase (decarboxylating), EC 2.3.1.41
   3-methylbutanoyl-ACP,isovaleryl-ACP + H+ + Malonyl-[acyl-carrier protein] -> 5-methyl-3-oxo-hexanoyl-ACP + acyl carrier protein + CO2  (cytoplasm)
   Genes: UC509_RS03940 and UC509_RS03960

4. 5-methyl-3-oxo-hexanoyl-ACPNADP+ oxidoreductase, EC 1.1.1.100
   5-methyl-3-oxo-hexanoyl-ACP + H+ + NADPH <-> 5-methyl-3-hydroxy-hexanoyl-ACP + NADP+  (cytoplasm)
   Genes: UC509_RS03955 or UC509_RS06810

5. 5-methyl-3-hydroxy-hexanoyl-ACP hydro-lyase, EC 4.2.1.59
   5-methyl-3-hydroxy-hexanoyl-ACP -> 5-methyl-trans-hex-2-enoyl-ACP + H2O  (cytoplasm)

6. 5-methyl-trans-hex-2-enoyl-ACPNAD+ oxidoreductase (A-specific), EC 1.3.1.9
   5-methyl-trans-hex-2-enoyl-ACP + H+ + NADH -> 5-methyl-hexanoyl-ACP + NAD+  (cytoplasm)
   Genes: UC509_RS02930

7. 5-methyl-hexanoyl-ACPmalonyl-[acyl-carrier-protein] C-acyltransferase (decarboxylating), EC 2.3.1.41
   5-methyl-hexanoyl-ACP + H+ + Malonyl-[acyl-carrier protein] -> 7-methyl-3-oxo-octanoyl-ACP + acyl carrier protein + CO2  (cytoplasm)
   Genes: UC509_RS03960 and UC509_RS03940

8. 7-methyl-3-oxo-octanoyl-ACPNADP+ oxidoreductase, EC 1.1.1.100
   7-methyl-3-oxo-octanoyl-ACP + H+ + NADPH <-> 7-methyl-3-hydroxy-octanoyl-ACP + NADP+  (cytoplasm)
   Genes: UC509_RS06810 or UC509_RS03955

9. 7-methyl-3-hydroxy-octanoyl-ACP hydro-lyase, EC 4.2.1.59
   7-methyl-3-hydroxy-octanoyl-ACP -> 7-methyl-trans-oct-2-enoyl-ACP + H2O  (cytoplasm)

10. 7-methyl-trans-oct-2-enoyl-ACPNAD+ oxidoreductase (A-specific), EC 1.3.1.9
   7-methyl-trans-oct-2-enoyl-ACP + H+ + NADH -> 7-methyl-octanoyl-ACP + NAD+  (cytoplasm)
   Genes: UC509_RS02930

11. 7-methyl-octanoyl-ACPmalonyl-[acyl-carrier-protein] C-acyltransferase (decarboxylating), EC 2.3.1.41
   7-methyl-octanoyl-ACP + H+ + Malonyl-[acyl-carrier protein] -> 9-methyl-3-oxo-decanoyl-ACP + acyl carrier protein + CO2  (cytoplasm)
   Genes: UC509_RS03940 and UC509_RS03960

12. 9-methyl-3-oxo-decanoyl-ACPNADP+ oxidoreductase, EC 1.1.1.100
   9-methyl-3-oxo-decanoyl-ACP + H+ + NADPH <-> 9-methyl-3-hydroxy-decanoyl-ACP + NADP+  (cytoplasm)
   Genes: UC509_RS06810 or UC509_RS03955

13. 9-methyl-3-hydroxy-decanoyl-ACP hydro-lyase, EC 4.2.1.59
   9-methyl-3-hydroxy-decanoyl-ACP -> 9-methyl-trans-dec-2-enoyl-ACP + H2O  (cytoplasm)

14. 9-methyl-trans-dec-2-enoyl-ACPNAD+ oxidoreductase (A-specific), EC 1.3.1.9
   9-methyl-trans-dec-2-enoyl-ACP + H+ + NADH -> 9-methyl-decanoyl-ACP + NAD+  (cytoplasm)
   Genes: UC509_RS02930

15. 9-methyl-decanoyl-ACPmalonyl-[acyl-carrier-protein] C-acyltransferase (decarboxylating), EC 2.3.1.41
   9-methyl-decanoyl-ACP + H+ + Malonyl-[acyl-carrier protein] -> 11-methyl-3-oxo-dodecanoyl-ACP + acyl carrier protein + CO2  (cytoplasm)
   Genes: UC509_RS03940 and UC509_RS03960

16. 11-methyl-3-oxo-dodecanoyl-ACPNADP+ oxidoreductase, EC 1.1.1.100
   11-methyl-3-oxo-dodecanoyl-ACP + H+ + NADPH <-> 11-methyl-3-hydroxy-dodecanoyl-ACP + NADP+  (cytoplasm)
   Genes: UC509_RS06810 or UC509_RS03955

17. 11-methyl-3-hydroxy-dodecanoyl-ACP hydro-lyase, EC 4.2.1.59
   11-methyl-3-hydroxy-dodecanoyl-ACP -> 11-methyl-trans-dodec-2-enoyl-ACP + H2O  (cytoplasm)

18. 11-methyl-trans-dodec-2-enoyl-ACPNAD+ oxidoreductase (A-specific), EC 1.3.1.9
   11-methyl-trans-dodec-2-enoyl-ACP + H+ + NADH -> 11-methyl-dodecanoyl-ACP + NAD+  (cytoplasm)
   Genes: UC509_RS02930

19. 11-methyl-dodecanoyl-ACPmalonyl-[acyl-carrier-protein] C-acyltransferase (decarboxylating), EC 2.3.1.41
   11-methyl-dodecanoyl-ACP + H+ + Malonyl-[acyl-carrier protein] -> 13-methyl-3-oxo-tetra-decanoyl-ACP + acyl carrier protein + CO2  (cytoplasm)
   Genes: UC509_RS03940 and UC509_RS03960

20. 13-methyl-3-oxo-tetra-decanoyl-ACPNADP+ oxidoreductase, EC 1.1.1.100
   13-methyl-3-oxo-tetra-decanoyl-ACP + H+ + NADPH <-> 13-methyl-3-hydroxy-tetra-decanoyl-ACP + NADP+  (cytoplasm)
   Genes: UC509_RS03955 or UC509_RS06810

21. 13-methyl-3-hydroxy-tetra-decanoyl-ACP hydro-lyase, EC 4.2.1.59
   13-methyl-3-hydroxy-tetra-decanoyl-ACP -> 13-methyl-trans-tetra-dec-2-enoyl-ACP + H2O  (cytoplasm)

22. 13-methyl-trans-tetra-dec-2-enoyl-ACPNAD+ oxidoreductase (A-specific), EC 1.3.1.9
   13-methyl-trans-tetra-dec-2-enoyl-ACP + H+ + NADH -> 13-methyl-tetra-decanoyl-ACP + NAD+  (cytoplasm)
   Genes: UC509_RS02930

23. 13-methyl-tetra-decanoyl-ACPmalonyl-[acyl-carrier-protein] C-acyltransferase (decarboxylating), EC 2.3.1.41
   13-methyl-tetra-decanoyl-ACP + H+ + Malonyl-[acyl-carrier protein] -> 15-methyl-3-oxo-hexa-decanoyl-ACP + acyl carrier protein + CO2  (cytoplasm)
   Genes: UC509_RS03940 and UC509_RS03960

24. 15-methyl-3-oxo-hexa-decanoyl-ACPNADP+ oxidoreductase, EC 1.1.1.100
   15-methyl-3-oxo-hexa-decanoyl-ACP + H+ + NADPH <-> 15-methyl-3-hydroxy-hexa-decanoyl-ACP + NADP+  (cytoplasm)
   Genes: UC509_RS03955 or UC509_RS06810

25. 15-methyl-3-hydroxy-hexa-decanoyl-ACP hydro-lyase, EC 4.2.1.59
   15-methyl-3-hydroxy-hexa-decanoyl-ACP -> 15-methyl-trans-hexa-dec-2-enoyl-ACP + H2O  (cytoplasm)

26. 15-methyl-trans-hexa-dec-2-enoyl-ACPNAD+ oxidoreductase (A-specific), EC 1.3.1.9
   15-methyl-trans-hexa-dec-2-enoyl-ACP + H+ + NADH -> 15-methyl-hexa-decanoyl-ACP + NAD+  (cytoplasm)
   Genes: UC509_RS02930

27. 4-methyl-3-oxo-hexanoyl-ACPmalonyl-[acyl-carrier-protein] C-acyltransferase (decarboxylating), EC 2.3.1.41
   2-methylbutanoyl-ACP,2-methylbutyryl-ACP + H+ + Malonyl-[acyl-carrier protein] -> 4-methyl-3-oxo-hexanoyl-ACP + acyl carrier protein + CO2  (cytoplasm)
   Genes: UC509_RS03960 and UC509_RS03940

28. 4-methyl-3-oxo-hexanoyl-ACPNADP+ oxidoreductase, EC 1.1.1.100
   4-methyl-3-oxo-hexanoyl-ACP + H+ + NADPH <-> 4-methyl-3-hydroxy-hexanoyl-ACP + NADP+  (cytoplasm)
   Genes: UC509_RS03955 or UC509_RS06810

29. 4-methyl-3-hydroxy-hexanoyl-ACP hydro-lyase, EC 4.2.1.59
   4-methyl-3-hydroxy-hexanoyl-ACP -> 4-methyl-trans-hex-2-enoyl-ACP + H2O  (cytoplasm)

30. 4-methyl-trans-hex-2-enoyl-ACPNAD+ oxidoreductase (A-specific), EC 1.3.1.9
   4-methyl-trans-hex-2-enoyl-ACP + H+ + NADH -> 4-methyl-hexanoyl-ACP + NAD+  (cytoplasm)
   Genes: UC509_RS02930

31. 4-methyl-hexanoyl-ACPmalonyl-[acyl-carrier-protein] C-acyltransferase (decarboxylating), EC 2.3.1.41
   4-methyl-hexanoyl-ACP + H+ + Malonyl-[acyl-carrier protein] -> 6-methyl-3-oxo-octanoyl-ACP + acyl carrier protein + CO2  (cytoplasm)
   Genes: UC509_RS03940 and UC509_RS03960

32. 6-methyl-3-oxo-octanoyl-ACPNADP+ oxidoreductase, EC 1.1.1.100
   6-methyl-3-oxo-octanoyl-ACP + H+ + NADPH <-> 6-methyl-3-hydroxy-octanoyl-ACP + NADP+  (cytoplasm)
   Genes: UC509_RS06810 or UC509_RS03955

33. 6-methyl-3-hydroxy-octanoyl-ACP hydro-lyase, EC 4.2.1.59
   6-methyl-3-hydroxy-octanoyl-ACP -> 6-methyl-trans-oct-2-enoyl-ACP + H2O  (cytoplasm)

34. 6-methyl-trans-oct-2-enoyl-ACPNAD+ oxidoreductase (A-specific), EC 1.3.1.9
   6-methyl-trans-oct-2-enoyl-ACP + H+ + NADH -> 6-methyl-octanoyl-ACP + NAD+  (cytoplasm)
   Genes: UC509_RS02930

35. 6-methyl-octanoyl-ACPmalonyl-[acyl-carrier-protein] C-acyltransferase (decarboxylating), EC 2.3.1.41
   6-methyl-octanoyl-ACP + H+ + Malonyl-[acyl-carrier protein] -> 8-methyl-3-oxo-decanoyl-ACP + acyl carrier protein + CO2  (cytoplasm)
   Genes: UC509_RS03960 and UC509_RS03940

36. 8-methyl-3-oxo-decanoyl-ACPNADP+ oxidoreductase, EC 1.1.1.100
   8-methyl-3-oxo-decanoyl-ACP + H+ + NADPH <-> 8-methyl-3-hydroxy-decanoyl-ACP + NADP+  (cytoplasm)
   Genes: UC509_RS03955 or UC509_RS06810

37. 8-methyl-3-hydroxy-decanoyl-ACP hydro-lyase, EC 4.2.1.59
   8-methyl-3-hydroxy-decanoyl-ACP -> 8-methyl-trans-dec-2-enoyl-ACP + H2O  (cytoplasm)

38. 8-methyl-trans-dec-2-enoyl-ACPNAD+ oxidoreductase (A-specific), EC 1.3.1.9
   8-methyl-trans-dec-2-enoyl-ACP + H+ + NADH -> 8-methyl-decanoyl-ACP + NAD+  (cytoplasm)
   Genes: UC509_RS02930

39. 8-methyl-decanoyl-ACPmalonyl-[acyl-carrier-protein] C-acyltransferase (decarboxylating), EC 2.3.1.41
   8-methyl-decanoyl-ACP + H+ + Malonyl-[acyl-carrier protein] -> 10-methyl-3-oxo-dodecanoyl-ACP + acyl carrier protein + CO2  (cytoplasm)
   Genes: UC509_RS03940 and UC509_RS03960

40. 10-methyl-3-oxo-dodecanoyl-ACPNADP+ oxidoreductase, EC 1.1.1.100
   10-methyl-3-oxo-dodecanoyl-ACP + H+ + NADPH <-> 10-methyl-3-hydroxy-dodecanoyl-ACP + NADP+  (cytoplasm)
   Genes: UC509_RS03955 or UC509_RS06810

41. 10-methyl-3-hydroxy-dodecanoyl-ACP hydro-lyase, EC 4.2.1.59
   10-methyl-3-hydroxy-dodecanoyl-ACP -> 10-methyl-trans-dodec-2-enoyl-ACP + H2O  (cytoplasm)

42. 10-methyl-trans-dodec-2-enoyl-ACPNAD+ oxidoreductase (A-specific), EC 1.3.1.9
   10-methyl-trans-dodec-2-enoyl-ACP + H+ + NADH -> 10-methyl-dodecanoyl-ACP + NAD+  (cytoplasm)
   Genes: UC509_RS02930

43. 10-methyl-dodecanoyl-ACPmalonyl-[acyl-carrier-protein] C-acyltransferase (decarboxylating), EC 2.3.1.41
   10-methyl-dodecanoyl-ACP + H+ + Malonyl-[acyl-carrier protein] -> 12-methyl-3-oxo-tetra-decanoyl-ACP + acyl carrier protein + CO2  (cytoplasm)
   Genes: UC509_RS03940 and UC509_RS03960

44. 12-methyl-3-oxo-tetra-decanoyl-ACPNADP+ oxidoreductase, EC 1.1.1.100
   12-methyl-3-oxo-tetra-decanoyl-ACP + H+ + NADPH <-> 12-methyl-3-hydroxy-tetra-decanoyl-ACP + NADP+  (cytoplasm)
   Genes: UC509_RS06810 or UC509_RS03955

45. 12-methyl-3-hydroxy-tetra-decanoyl-ACP hydro-lyase, EC 4.2.1.59
   12-methyl-3-hydroxy-tetra-decanoyl-ACP -> 12-methyl-trans-tetra-dec-2-enoyl-ACP + H2O  (cytoplasm)

46. 12-methyl-trans-tetra-dec-2-enoyl-ACPNAD+ oxidoreductase (A-specific), EC 1.3.1.9
   12-methyl-trans-tetra-dec-2-enoyl-ACP + H+ + NADH -> 12-methyl-tetra-decanoyl-ACP + NAD+  (cytoplasm)
   Genes: UC509_RS02930

47. 12-methyl-tetra-decanoyl-ACPmalonyl-[acyl-carrier-protein] C-acyltransferase (decarboxylating), EC 2.3.1.41
   12-methyl-tetra-decanoyl-ACP + H+ + Malonyl-[acyl-carrier protein] -> 14-methyl-3-oxo-hexa-decanoyl-ACP + acyl carrier protein + CO2  (cytoplasm)
   Genes: UC509_RS03960 and UC509_RS03940

48. 14-methyl-3-oxo-hexa-decanoyl-ACPNADP+ oxidoreductase, EC 1.1.1.100
   14-methyl-3-oxo-hexa-decanoyl-ACP + H+ + NADPH <-> 14-methyl-3-hydroxy-hexa-decanoyl-ACP + NADP+  (cytoplasm)
   Genes: UC509_RS03955 or UC509_RS06810

49. 14-methyl-3-hydroxy-hexa-decanoyl-ACP hydro-lyase, EC 4.2.1.59
   14-methyl-3-hydroxy-hexa-decanoyl-ACP -> 14-methyl-trans-hexa-dec-2-enoyl-ACP + H2O  (cytoplasm)

50. 14-methyl-trans-hexa-dec-2-enoyl-ACPNAD+ oxidoreductase (A-specific), EC 1.3.1.9
   14-methyl-trans-hexa-dec-2-enoyl-ACP + H+ + NADH -> 14-methyl-hexa-decanoyl-ACP + NAD+  (cytoplasm)
   Genes: UC509_RS02930

51. 10-methyl-trans-undec-2-enoyl-ACPNAD+ oxidoreductase (A-specific), EC 1.3.1.9
   10-methyl-trans-undec-2-enoyl-ACP + H+ + NADH -> 10-methyl-undecanoyl-ACP + NAD+  (cytoplasm)
   Genes: UC509_RS02930

52. 10-methyl-undecanoyl-ACPmalonyl-[acyl-carrier-protein] C-acyltransferase (decarboxylating), EC 2.3.1.41
   10-methyl-undecanoyl-ACP + H+ + Malonyl-[acyl-carrier protein] -> 12-methyl-3-oxo-tridecanoyl-ACP + acyl carrier protein + CO2  (cytoplasm)
   Genes: UC509_RS03940 and UC509_RS03960

53. 12-methyl-3-oxo-tridecanoyl-ACPNADP+ oxidoreductase, EC 1.1.1.100
   12-methyl-3-oxo-tridecanoyl-ACP + H+ + NADPH <-> 12-methyl-3-hydroxy-tridecanoyl-ACP + NADP+  (cytoplasm)
   Genes: UC509_RS03955 or UC509_RS06810

54. 12-methyl-trans-tridec-2-enoyl-ACPNAD+ oxidoreductase (A-specific), EC 1.3.1.9
   12-methyl-trans-tridec-2-enoyl-ACP + H+ + NADH -> 12-methyl-tridecanoyl-ACP + NAD+  (cytoplasm)
   Genes: UC509_RS02930

55. 12-methyl-tridecanoyl-ACPmalonyl-[acyl-carrier-protein] C-acyltransferase (decarboxylating), EC 2.3.1.41
   12-methyl-tridecanoyl-ACP + H+ + Malonyl-[acyl-carrier protein] -> 14-methyl-3-oxo-pentadecanoyl-ACP + acyl carrier protein + CO2  (cytoplasm)
   Genes: UC509_RS03960 and UC509_RS03940

56. 14-methyl-3-oxo-pentadecanoyl-ACPNADP+ oxidoreductase, EC 1.1.1.100
   14-methyl-3-oxo-pentadecanoyl-ACP + H+ + NADPH <-> 14-methyl-3-hydroxy-pentadecanoyl-ACP + NADP+  (cytoplasm)
   Genes: UC509_RS03955 or UC509_RS06810

57. 14-methyl-trans-pentadec-2-enoyl-ACPNAD+ oxidoreductase (A-specific), EC 1.3.1.9
   14-methyl-trans-pentadec-2-enoyl-ACP + H+ + NADH -> 14-methyl-pentadecanoyl-ACP + NAD+  (cytoplasm)
   Genes: UC509_RS02930

58. 4-methyl-trans-pent-2-enoyl-ACPNAD+ oxidoreductase (A-specific), EC 1.3.1.9
   4-methyl-trans-pent-2-enoyl-ACP + H+ + NADH -> 4-methyl-pentanoyl-ACP + NAD+  (cytoplasm)
   Genes: UC509_RS02930

59. 4-methyl-pentanoyl-ACPmalonyl-[acyl-carrier-protein] C-acyltransferase (decarboxylating), EC 2.3.1.41
   4-methyl-pentanoyl-ACP + H+ + Malonyl-[acyl-carrier protein] -> 6-methyl-3-oxo-heptanoyl-ACP + acyl carrier protein + CO2  (cytoplasm)
   Genes: UC509_RS03960 and UC509_RS03940

60. 6-methyl-3-oxo-heptanoyl-ACPNADP+ oxidoreductase, EC 1.1.1.100
   6-methyl-3-oxo-heptanoyl-ACP + H+ + NADPH <-> 6-methyl-3-hydroxy-heptanoyl-ACP + NADP+  (cytoplasm)
   Genes: UC509_RS03955 or UC509_RS06810

61. 6-methyl-trans-hept-2-enoyl-ACPNAD+ oxidoreductase (A-specific), EC 1.3.1.9
   6-methyl-trans-hept-2-enoyl-ACP + H+ + NADH -> 6-methyl-heptanoyl-ACP + NAD+  (cytoplasm)
   Genes: UC509_RS02930

62. 6-methyl-heptanoyl-ACPmalonyl-[acyl-carrier-protein] C-acyltransferase (decarboxylating), EC 2.3.1.41
   6-methyl-heptanoyl-ACP + H+ + Malonyl-[acyl-carrier protein] -> 8-methyl-3-oxo-nonanoyl-ACP + acyl carrier protein + CO2  (cytoplasm)
   Genes: UC509_RS03940 and UC509_RS03960

63. 8-methyl-3-oxo-nonanoyl-ACPNADP+ oxidoreductase, EC 1.1.1.100
   8-methyl-3-oxo-nonanoyl-ACP + H+ + NADPH <-> 8-methyl-3-hydroxy-nonanoyl-ACP + NADP+  (cytoplasm)
   Genes: UC509_RS06810 or UC509_RS03955

64. 8-methyl-trans-non-2-enoyl-ACPNAD+ oxidoreductase (A-specific), EC 1.3.1.9
   8-methyl-trans-non-2-enoyl-ACP + H+ + NADH -> 8-methyl-nonanoyl-ACP + NAD+  (cytoplasm)
   Genes: UC509_RS02930

65. 8-methyl-nonanoyl-ACPmalonyl-[acyl-carrier-protein] C-acyltransferase (decarboxylating), EC 2.3.1.41
   8-methyl-nonanoyl-ACP + H+ + Malonyl-[acyl-carrier protein] -> 10-methyl-3-oxo-undecanoyl-ACP + acyl carrier protein + CO2  (cytoplasm)
   Genes: UC509_RS03940 and UC509_RS03960

66. 10-methyl-3-oxo-undecanoyl-ACPNADP+ oxidoreductase, EC 1.1.1.100
   10-methyl-3-oxo-undecanoyl-ACP + H+ + NADPH <-> 10-methyl-3-hydroxy-undecanoyl-ACP + NADP+  (cytoplasm)
   Genes: UC509_RS06810 or UC509_RS03955